One subsystem of P3_C5 (Mvgnu/glyclact), a genome-scale metabolic model of an organism or community that the file does not name: 4 reactions and 2 genes.
The model file names no subsystems; reactions are grouped by the subsystem or pathway that their identifiers have in BiGG, VMH, KEGG or MetaCyc, so a group may be only a fragment of its pathway.

reaction | equation | compartment | EC | gene rule | PMID
Adenylate kinase (d form) | DAMP + DATP <-> 2 DADP | cytosol | - | BDJHCADA_05686 | -
ADPglucose diphosphatase | ADPglucose + H2O -> AMP + D-Glucose 1-phosphate + 2 H+ | cytosol | 3.6.1.13, 3.6.1.21, 3.6.1.9 | - | -
Adenylate kinase | CMP + CTP <-> 2 CDP | cytosol | - | - | -
Sulfate adenylyltransferase | ATP + H+ + Sulfate -> Adenosine 5'-phosphosulfate + Diphosphate | cytosol | 2.7.7.4 | BDJHCADA_05699 | -

Subsystem: Nucleotides